Carnitine shuttle in Mus musculus
Subsystem of RAW264_7_v3 (chebaleksandr/MACROPHAGE_BI_2018), a genome-scale metabolic model of Mus musculus. It holds 52 reactions and 6 genes.

1. Carnitine transferase (ARACHCPT1)
   arachidyl coenzyme A + L-Carnitine -> arachidyl carnitine + CoA  (cytoplasm)
   Genes: (Cpt1b) or (Cpt1a) or (Cpt1b) or (Cpt1b) or (Cpt1b) or (Cpt1c)

2. Transport into the mitochondria (carnitine) (ARACHCRNt)
   arachidyl carnitine [cytoplasm] -> arachidyl carnitine [mitochondrion]
   Genes: Slc25a20

3. Carnitine transferase (ARACHCPT2)
   arachidyl carnitine + CoA -> arachidyl coenzyme A + L-Carnitine  (mitochondrion)
   Genes: Cpt2

4. Carnitine O-aceyltransferase, mitochondrial (CSNAT2m)
   CoA + propionyl-carnitine <-> L-Carnitine + Propanoyl-CoA  (mitochondrion)
   Genes: Crat

5. Carnitine O-palmitoyltransferase (C160CPT1), EC 2.3.1.21
   L-Carnitine + Palmitoyl-CoA (n-C16:0CoA) -> CoA + L-Palmitoylcarnitine  (cytoplasm)
   Genes: (Cpt1c) or (Cpt1b) or (Cpt1a) or (Cpt1b) or (Cpt1b) or (Cpt1b)

6. C160 transport into the mitochondria (C160CRNt)
   L-Palmitoylcarnitine [cytoplasm] -> L-Palmitoylcarnitine [mitochondrion]
   Genes: Slc25a20

7. C160 transport into the mitochondria (C160CPT2), EC 2.3.1.21
   CoA + L-Palmitoylcarnitine -> L-Carnitine + Palmitoyl-CoA (n-C16:0CoA)  (mitochondrion)
   Genes: Cpt2

8. Carnitine O-palmitoyltransferase (C161CPT1)
   L-Carnitine + Hexadecenoyl-CoA (n-C16:1CoA) -> CoA + Hexadecenoyl carnitine  (cytoplasm)
   Genes: (Cpt1b) or (Cpt1b) or (Cpt1b) or (Cpt1c) or (Cpt1a) or (Cpt1b)

9. C161 transport into the mitochondria (C161CRNt)
   Hexadecenoyl carnitine [cytoplasm] -> Hexadecenoyl carnitine [mitochondrion]
   Genes: Slc25a20

10. C161 transport into the mitochondria (C161CPT2)
   CoA + Hexadecenoyl carnitine -> L-Carnitine + Hexadecenoyl-CoA (n-C16:1CoA)  (mitochondrion)
   Genes: Cpt2

11. Carnitine O-palmitoyltransferase (C161CPT12)
   L-Carnitine + trans-Hexadec-2-enoyl-CoA -> CoA + trans-Hexadec-2-enoyl carnitine  (cytoplasm)
   Genes: (Cpt1c) or (Cpt1b) or (Cpt1b) or (Cpt1b) or (Cpt1a) or (Cpt1b)

12. C161 transport into the mitochondria (C161CRN2t)
   trans-Hexadec-2-enoyl carnitine [cytoplasm] -> trans-Hexadec-2-enoyl carnitine [mitochondrion]
   Genes: Slc25a20

13. C161 transport into the mitochondria (C161CPT22)
   CoA + trans-Hexadec-2-enoyl carnitine -> L-Carnitine + trans-Hexadec-2-enoyl-CoA  (mitochondrion)
   Genes: Cpt2

14. Carnitine O-stearoyl transferase (C180CPT1)
   L-Carnitine + Stearoyl-CoA (n-C18:0CoA) -> CoA + stearoylcarnitine  (cytoplasm)
   Genes: (Cpt1b) or (Cpt1b) or (Cpt1c) or (Cpt1b) or (Cpt1a) or (Cpt1b)

15. C180 transport into the mitochondria (C180CRNt)
   stearoylcarnitine [cytoplasm] -> stearoylcarnitine [mitochondrion]
   Genes: Slc25a20

16. Carnitine O-stearoyl transferase (C180CPT2)
   CoA + stearoylcarnitine -> L-Carnitine + Stearoyl-CoA (n-C18:0CoA)  (mitochondrion)
   Genes: Cpt2

17. Carnitine octadecenoyl transferase (C181CPT1)
   L-Carnitine + Octadecenoyl-CoA (n-C18:1CoA) -> CoA + octadecenoyl carnitine  (cytoplasm)
   Genes: (Cpt1c) or (Cpt1b) or (Cpt1a) or (Cpt1b) or (Cpt1b) or (Cpt1b)

18. C181 transport into the mitochondria (C181CRNt)
   octadecenoyl carnitine [cytoplasm] -> octadecenoyl carnitine [mitochondrion]
   Genes: Slc25a20

19. Carnitine octadecenoyl transferase (C181CPT2)
   CoA + octadecenoyl carnitine -> L-Carnitine + Octadecenoyl-CoA (n-C18:1CoA)  (mitochondrion)
   Genes: Cpt2

20. Carnitine C20:4 transferase (C204CPT1)
   C20:4-CoA + L-Carnitine -> C20:4 carnitine + CoA  (cytoplasm)
   Genes: (Cpt1a) or (Cpt1b) or (Cpt1b) or (Cpt1b) or (Cpt1b) or (Cpt1c)

21. Arachidonic acid transport into the mitochondria (C204CRNt)
   C20:4 carnitine [cytoplasm] -> C20:4 carnitine [mitochondrion]

22. Arachidonic acid transport into the mitochondria (C204CPT2)
   C20:4 carnitine + CoA -> C20:4-CoA + L-Carnitine  (mitochondrion)
   Genes: Cpt2

23. Carnitine C22:6 transferase (C226CPT1)
   cervonyl coenzyme A + L-Carnitine -> cervonyl carnitine + CoA  (cytoplasm)
   Genes: (Cpt1c) or (Cpt1b) or (Cpt1a) or (Cpt1b) or (Cpt1b) or (Cpt1b)

24. C226 transport into the mitochondria (C226CRNt)
   cervonyl carnitine [cytoplasm] -> cervonyl carnitine [mitochondrion]

25. C226 transport into the mitochondria (C226CPT2)
   cervonyl carnitine + CoA -> cervonyl coenzyme A + L-Carnitine  (mitochondrion)
   Genes: Cpt2

26. Carnitine O-aceyltransferase, peroxisomal (CSNAT3x)
   L-Carnitine + Propanoyl-CoA <-> CoA + propionyl-carnitine  (peroxisome)
   Genes: Crat

27. Carnitine O acetyltransferase (CSNATr), EC 2.3.1.7
   Acetyl-CoA + L-Carnitine <-> O-Acetylcarnitine + CoA  (cytoplasm)

28. Carnitine O-palmitoyltransferase (DCSPTN1CPT1)
   L-Carnitine + docosa-4;7;10;13;16-pentaenoyl coenzyme A -> CoA + docosa-4;7;10;13;16-pentaenoyl carnitine  (cytoplasm)
   Genes: (Cpt1b) or (Cpt1b) or (Cpt1b) or (Cpt1c) or (Cpt1a) or (Cpt1b)

29. Transport into the mitochondria (carnitine) (DCSPTN1CRNt)
   docosa-4;7;10;13;16-pentaenoyl carnitine [cytoplasm] -> docosa-4;7;10;13;16-pentaenoyl carnitine [mitochondrion]
   Genes: Slc25a20

30. Carnitine transferase (DCSPTN1CPT2)
   CoA + docosa-4;7;10;13;16-pentaenoyl carnitine -> L-Carnitine + docosa-4;7;10;13;16-pentaenoyl coenzyme A  (mitochondrion)
   Genes: Cpt2

31. Carnitine O-palmitoyltransferase (ELAIDCPT1)
   L-Carnitine + trans-Octadec-2-enoyl-CoA -> CoA + Elaidic carnitine  (cytoplasm)
   Genes: (Cpt1b) or (Cpt1b) or (Cpt1b) or (Cpt1c) or (Cpt1a) or (Cpt1b)

32. Transport into the mitochondria (carnitine) (ELAIDCRNt)
   Elaidic carnitine [cytoplasm] -> Elaidic carnitine [mitochondrion]
   Genes: Slc25a20

33. Carnitine transferase (ELAIDCPT2)
   CoA + Elaidic carnitine -> L-Carnitine + trans-Octadec-2-enoyl-CoA  (mitochondrion)
   Genes: Cpt2

34. Carnitine O-palmitoyltransferase (LNELDCCPT1)
   L-Carnitine + linoelaidyl coenzyme A -> CoA + Linoelaidyl carnitine  (cytoplasm)
   Genes: (Cpt1b) or (Cpt1b) or (Cpt1b) or (Cpt1c) or (Cpt1a) or (Cpt1b)

35. Transport into the mitochondria (carnitine) (LNELDCCRNt)
   Linoelaidyl carnitine [cytoplasm] -> Linoelaidyl carnitine [mitochondrion]
   Genes: Slc25a20

36. Carnitine transferase (LNELDCCPT2)
   CoA + Linoelaidyl carnitine -> L-Carnitine + linoelaidyl coenzyme A  (mitochondrion)
   Genes: Cpt2

37. Transport into the mitochondria from cytosol (carnitine) (PCRNtm)
   propionyl-carnitine [cytoplasm] -> propionyl-carnitine [mitochondrion]

38. Carnitine fatty-acyl transferase (RTOTAL2CRNCPT1)
   R total 2 coenzyme A + L-Carnitine -> R total 2 carnitine + CoA  (cytoplasm)
   Genes: (Cpt1b) or (Cpt1b) or (Cpt1b) or (Cpt1a) or (Cpt1c) or (Cpt1b)

39. R group transport into the mitochondria (RTOTAL2CRNt)
   R total 2 carnitine [cytoplasm] -> R total 2 carnitine [mitochondrion]
   Genes: Slc25a20

40. R group transport into the mitochondria (RTOTAL2CRNCPT2)
   R total 2 carnitine + CoA -> R total 2 coenzyme A + L-Carnitine  (mitochondrion)
   Genes: Cpt2

41. Carnitine fatty-acyl transferase (RTOTAL3CRNCPT1)
   R total 3 Coenzyme A + L-Carnitine -> R total 3 carnitine + CoA  (cytoplasm)
   Genes: (Cpt1b) or (Cpt1b) or (Cpt1b) or (Cpt1a) or (Cpt1c) or (Cpt1b)

42. R group transport into the mitochondria (RTOTAL3CRNt)
   R total 3 carnitine [cytoplasm] -> R total 3 carnitine [mitochondrion]
   Genes: Slc25a20

43. R group transport into the mitochondria (RTOTAL3CRNCPT2)
   R total 3 carnitine + CoA -> R total 3 Coenzyme A + L-Carnitine  (mitochondrion)
   Genes: Cpt2

44. Carnitine fatty-acyl transferase (RTOTALCRNCPT1)
   R total Coenzyme A + L-Carnitine -> R total carnitine + CoA  (cytoplasm)
   Genes: (Cpt1b) or (Cpt1b) or (Cpt1b) or (Cpt1a) or (Cpt1c) or (Cpt1b)

45. R group transport into the mitochondria (RTOTALCRNt)
   R total carnitine [cytoplasm] -> R total carnitine [mitochondrion]
   Genes: Slc25a20

46. R group transport into the mitochondria (RTOTALCRNCPT2)
   R total carnitine + CoA -> R total Coenzyme A + L-Carnitine  (mitochondrion)
   Genes: Cpt2

47. Carnitine O-palmitoyltransferase (TTDCPT1)
   L-Carnitine + Tetradecanoyl-CoA (n-C14:0CoA) -> CoA + tetradecanoyl carnitine  (cytoplasm)
   Genes: (Cpt1b) or (Cpt1b) or (Cpt1a) or (Cpt1b) or (Cpt1c) or (Cpt1b)

48. Transport into the mitochondria (carnitine) (TTDCRNt)
   tetradecanoyl carnitine [cytoplasm] -> tetradecanoyl carnitine [mitochondrion]
   Genes: Slc25a20

49. Carnitine transferase (TTDCPT2)
   CoA + tetradecanoyl carnitine -> L-Carnitine + Tetradecanoyl-CoA (n-C14:0CoA)  (mitochondrion)
   Genes: Cpt2

50. Carnitine O-palmitoyltransferase (VACCCPT1)
   L-Carnitine + vaccenyl coenzyme A -> CoA + Vaccenyl carnitine  (cytoplasm)
   Genes: (Cpt1b) or (Cpt1b) or (Cpt1b) or (Cpt1c) or (Cpt1a) or (Cpt1b)

51. Transport into the mitochondria (carnitine) (VACCCRNt)
   Vaccenyl carnitine [cytoplasm] -> Vaccenyl carnitine [mitochondrion]
   Genes: Slc25a20

52. Carnitine transferase (VACCCPT2)
   CoA + Vaccenyl carnitine -> L-Carnitine + vaccenyl coenzyme A  (mitochondrion)
   Genes: Cpt2

Genes: Cpt1b, Cpt1a, Cpt1c, Cpt2, Slc25a20, Crat